One subsystem of 140.38 (emmamglass/ProbioticsAndWomensHealth), a genome-scale metabolic model of Borrelia hermsii: 11 reactions and 7 genes.
The model file names no subsystems; reactions are grouped by the subsystem or pathway that their identifiers have in BiGG, VMH, KEGG or MetaCyc, so a group may be only a fragment of its pathway.
Gene identifiers with a prefix, such as had:CDV25_04960, appear to be sequence matches in KEGG and can belong to other species.

reaction | equation | compartment | EC | gene rule | PMID
S-Adenosyl-L-methionine:phosphatidylethanolamine N-methyltransferase | Phosphatidylethanolamine + S-Adenosyl-L-methionine <-> Phosphatidyl-N-methylethanolamine + S-Adenosyl-homocysteine + H+ | cytosol | 2.1.1.17 | had:CDV25_04960 | -
S-Adenosyl-L-Methionine:Phosphatidyl-N-Dimethylethanolamine N-Methyltransferase | Phosphatidyl-N-dimethylethanolamine + S-Adenosyl-L-methionine <-> Lecithin + S-Adenosyl-homocysteine + H+ | cytosol | 2.1.1.71 | had:CDV25_04960 | -
Phosphatidyl-N-Methylethanolamine N-Methyltransferase | S-Adenosyl-L-methionine + Phosphatidyl-N-methylethanolamine <-> S-Adenosyl-homocysteine + H+ + Phosphatidyl-N-dimethylethanolamine | cytosol | 2.1.1.71 | had:CDV25_04960 | -
CDP-diacylglycerol:choline O-phosphatidyltransferase | Choline + CDP-diacylglycerol <-> CMP + H+ + Lecithin | cytosol | 2.7.8.24 | bhr:BH0249 | -
Glycerophosphodiester phosphodiesterase (Glycerophosphoethanolamine) | Glycerophosphoethanolamine + H2O -> Aminoethanol + H+ + Glycerol-3-phosphate | cytosol | 3.1.4.2, 3.1.4.46 | bhi:L283_01185 | -
RXN-6841 | Glycerol-3-phosphate + FAD <-> Glycerone-phosphate + FADH2 | cytosol | 1.1.5.3, 1.1.99.5 | bhi:L283_01190 | -
1.1.1.8-RXN | NAD + Glycerol-3-phosphate <-> NADH + H+ + Glycerone-phosphate | cytosol | 1.1.1.8, 1.1.1.94 | bhr:BH0368 | -
Glycerol-3-Phosphate Dehydrogenase (Nad(P)+)-(Nadp) | NADP + Glycerol-3-phosphate <-> NADPH + H+ + Glycerone-phosphate | cytosol | 1.1.1.94 | bhr:BH0368 | -
CDPdiacylglycerol:sn-glycerol-3-phosphate 3-phosphatidyltransferase | CDP-diacylglycerol + Glycerol-3-phosphate <-> Phosphatidylglycerophosphate + CMP + H+ | cytosol | 2.7.8.5 | bhr:BH0721 | -
Sn-Glycero-3-Phosphocholine Glycerophosphohydrolase | Glycerophosphocholine + H2O -> Choline + H+ + Glycerol-3-phosphate | cytosol | 3.1.4.2, 3.1.4.46 | bhi:L283_01185 | -
CTP:phosphatidate cytidyltransferase | 1,2-diacyl-sn-glycerol 3-phosphate + CTP <-> PPi + CDP-diacylglycerol | cytosol | 2.7.7.41 | bhi:L283_00580 | -

Subsystem: Glycerophospholipid metabolism